Organism: Bos taurus
Category: Metabolite Pathway / Metabolic
Propagated by homology from SMP0015568

## Description
Phosphatidylethanolamines (PE) are a class of phospholipids that incorporate a phosphoric acid headgroup into a diacylglycerol backbone. They are the second most abundant phospholipid in eukaryotic cell membranes, and contrary to phosphatidylcholine, it is concentrated with phosphatidylserine in the cell membrane's inner leaflet. In the visualization, all enzymes that are dark green in colour are membrane-localized. The first pathway synthesizes phosphatidylethanolamine from ethanolamine via the Kennedy pathway. First, the cytosol-localized enzyme choline/ethanolamine kinase catalyzes the conversion of choline into phosphocholine. Second, choline-phosphate cytidylyltransferase, localized to the endoplasmic reticulum membrane, catalyzes the conversion of phosphocholine to CDP-choline. Last, choline/ethanolaminephosphotransferase catalyzes phosphatidylcholine biosynthesis from CDP-choline. It requires either magnesium or manganese ions as cofactors. Phosphatidylethanolamine is also synthesized from phosphatidylserine at the mitochondrial inner membrane by phosphatidylserine decarboxylase. Phosphatidylserine, itself, is synthesized using a base-exchange reaction with phosphatidylcholine. This reaction is catalyzed by phosphatidylserine synthase which is located in the endoplasmic reticulum membrane.

## Proteins
Phosphatidylserine decarboxylase proenzyme, mitochondrial (PISD, Q58DH2); Ethanolamine-phosphate cytidylyltransferase (PCYT2, Q5EA75); Choline kinase alpha (CHKA, F1MI39); Phosphatidylserine synthase 1 (PTDSS1, Q2KHY9); Ethanolaminephosphotransferase 1 (SELENOI, Q17QM4)

## Metabolites
Adenosine diphosphate; Adenosine triphosphate; CDP-Ethanolamine; Carbon dioxide; Choline; Cytidine monophosphate; Cytidine triphosphate; DG(20:4(5Z,8Z,11Z,14Z)/22:0/0:0); Ethanolamine; Hydrogen Ion; L-Serine; O-Phosphoethanolamine; PC(20:4(5Z,8Z,11Z,14Z)/22:0); PE(20:4(5Z,8Z,11Z,14Z)/22:0); PS(20:4(5Z,8Z,11Z,14Z)/22:0); Pyrophosphate

## Steps
1. PC(20:4(5Z,8Z,11Z,14Z)/22:0) + L-Serine => PS(20:4(5Z,8Z,11Z,14Z)/22:0) + Choline; catalyst: Phosphatidylserine synthase 1 (PTDSS1); EC 2.7.8.-
2. Transport: PS(20:4(5Z,8Z,11Z,14Z)/22:0) [Endoplasmic Reticulum Membrane] => PS(20:4(5Z,8Z,11Z,14Z)/22:0) [Mitochondrial Inner Membrane]
3. PS(20:4(5Z,8Z,11Z,14Z)/22:0) => Carbon dioxide + PE(20:4(5Z,8Z,11Z,14Z)/22:0); catalyst: Phosphatidylserine decarboxylase proenzyme, mitochondrial (PISD)
4. Transport: PE(20:4(5Z,8Z,11Z,14Z)/22:0) [Endoplasmic Reticulum Membrane] => PE(20:4(5Z,8Z,11Z,14Z)/22:0) [Mitochondrial Inner Membrane]
5. Ethanolamine + Adenosine triphosphate => Adenosine diphosphate + Hydrogen Ion + O-Phosphoethanolamine; catalyst: Choline kinase alpha (CHKA); EC 2.7.1.82
6. Cytidine triphosphate + O-Phosphoethanolamine => CDP-Ethanolamine + Pyrophosphate; catalyst: Ethanolamine-phosphate cytidylyltransferase (PCYT2); EC 2.7.7.14
7. CDP-Ethanolamine + DG(20:4(5Z,8Z,11Z,14Z)/22:0/0:0) => Cytidine monophosphate + PE(20:4(5Z,8Z,11Z,14Z)/22:0); catalyst: Ethanolaminephosphotransferase 1 (SELENOI)

## Linked pathways
Phosphatidylcholine Biosynthesis via PC(20:4(5Z,8Z,11Z,14Z)/22:0)

## References
PMID 19393038, PMID 16305752, PMID 6859873

Pathway: Phosphatidylethanolamine Biosynthesis PE(20:4(5Z,8Z,11Z,14Z)/22:0) (SMP0082599, PW083617)